# Cardiolipin Biosynthesis CL(18:2(9Z,11Z)/16:1(9Z)/16:0/18:2(9Z,11Z)) (SMP0216449)

Organism: Homo sapiens
Category: Metabolite Pathway / Metabolic

## Reactions among these elements
1. Dihydroxyacetone phosphate + NADH => Glycerol 3-phosphate + NAD; catalyst: Glycerol-3-phosphate dehydrogenase [NAD(+)], cytoplasmic (GPD1)

## Proteins
Glycerol-3-phosphate dehydrogenase [NAD(+)], cytoplasmic (GPD1, P21695); 1-Acyl-sn-glycerol-3-phosphate acyltransferase epsilon (AGPAT5, Q9NUQ2); Phosphatidate cytidylyltransferase 2 (CDS2, O95674); CDP-diacylglycerol--glycerol-3-phosphate 3-phosphatidyltransferase, mitochondrial (PGS1, Q32NB8); Phosphatidylglycerophosphatase and protein-tyrosine phosphatase 1 (PTPMT1, Q8WUK0); Cardiolipin synthase (CRLS1, Q9UJA2); Glycerol-3-phosphate acyltransferase

## Genes in the diagram
GPAM

## Metabolites
(9Z,11Z)-Octadecadienoyl-CoA; Coenzyme A; Cytidine monophosphate; Cytidine triphosphate; Dihydroxyacetone phosphate; Glycerol 3-phosphate; Hydrogen Ion; NAD; NADH; Palmitoleyl-CoA; PG(16:0/16:0); Phosphate; Pyrophosphate; Water

## Summary
Cardiolipin (CL) is an important component of the inner mitochondrial membrane where it constitutes about 20% of the total lipid composition. It is essential for the optimal function of numerous enzymes that are involved in mitochondrial energy metabolism (Wikipedia). Cardiolipin biosynthesis occurs mainly in the mitochondria, but there also exists an alternative synthesis route for CDP-diacylglycerol that takes place in the endoplasmic reticulum. This second route may supplement this pathway. All membrane-localized enzymes are coloured dark green in the image. First, dihydroxyacetone phosphate (or glycerone phosphate) from glycolysis is used by the cytosolic enzyme glycerol-3-phosphate dehydrogenase [NAD(+)] to synthesize sn-glycerol 3-phosphate. Second, the mitochondrial outer membrane enzyme glycerol-3-phosphate acyltransferase esterifies an acyl-group to the sn-1 position of sn-glycerol 3-phosphate to form 1-acyl-sn-glycerol 3-phosphate (lysophosphatidic acid or LPA). Third, the enzyme 1-acyl-sn-glycerol-3-phosphate acyltransferase converts LPA into phosphatidic acid (PA or 1,2-diacyl-sn-glycerol 3-phosphate) by esterifying an acyl-group to the sn-2 position of the glycerol backbone. PA is then transferred to the inner mitochondrial membrane to continue cardiolipin synthesis. Fourth, magnesium-dependent phosphatidate cytidylyltransferase catalyzes the conversion of PA into CDP-diacylglycerol. Fifth, CDP-diacylglycerol--glycerol-3-phosphate 3-phosphatidyltransferase synthesizes phosphatidylglycerophosphate (PGP). Sixth, phosphatidylglycerophosphatase and protein-tyrosine phosphatase dephosphorylates PGP to form phosphatidylglycerol (PG). Last, cardiolipin synthase catalyzes the synthesis of cardiolipin by transferring a phosphatidyl group from a second CDP-diacylglycerol to PG. It requires a divalent metal cation cofactor.

## References
PMID 16678169, PMID 21173190, PMID 22409430, PMID 18238778, PMID 16460752, PMID 24549054, PMID 7772607, PMID 14702039, PMID 17974005